Path2Models BMID000000142341: Tryptophan metabolism
Organism: Escherichia coli OR:K5:H- (strain ABU 83972)
12 reactions and 16 genes.
The model assigns no subsystems; reactions are grouped by the KEGG pathway of their KEGG reaction, so a group may be only a fragment of its pathway. Arrows are two-way because the pipeline did not curate directions.

1. (S)-3-Hydroxybutanoyl-CoA hydro-lyase (MNXR1863_i), EC 4.2.1.-, 4.2.1.116, 4.2.1.17, 4.2.1.55
   H2O + crotonoyl-CoA(4-) ⇌ (S)-3-hydroxybutanoyl-CoA(4-)  (intracellular)
   Genes: ECABU_c26730 or ECABU_c43480 or MetaCyc_GI9N_4640_MONOMER
   KEGG R03026

2. (S)-3-Hydroxybutanoyl-CoA:NAD+ oxidoreductase (MNXR2899_i), EC 1.1.1.157, 1.1.1.211, 1.1.1.35
   H(+) + NADH(2-) + acetoacetyl-CoA(4-) ⇌ (S)-3-hydroxybutanoyl-CoA(4-) + NAD(+)  (intracellular)
   Genes: ECABU_c26730 or ECABU_c43480 or ECABU_c22780
   KEGG R01975

3. 2-oxoadipate dehydrogenase complex (MNXR103_i), EC 1.2.1.52, 1.2.4.2, 1.8.1.4, 2.3.1.61
   CoA + 2-oxoadipate(2-) + NAD(+) ⇌ NADH(2-) + CO(2) + glutaryl-CoA(5-)  (intracellular)
   Genes: ECABU_c07710 or ECABU_c45860
   KEGG R01933

4. L-tryptophan:oxygen 2-oxidoreductase (decarboxylating) (MNXR7538_i), EC 1.13.12.3
   dioxygen + L-tryptophan zwitterion ⇌ CO(2) + H2O + indole-3-acetamide  (intracellular)
   KEGG R00679

5. Indole-3-acetamide amidohydrolase (MNXR55042_i), EC 3.5.1.4
   H2O + indole-3-acetamide ⇌ NH4(+) + indole-3-acetate  (intracellular)
   Genes: ECABU_c22690 or MetaCyc_GI9N_4615_MONOMER or MetaCyc_GI9N_2212_MONOMER
   KEGG R03096

6. Indole-3-acetaldehyde:NAD+ oxidoreductase (MNXR654_i), EC 1.2.1.3
   H2O + indole-3-acetaldehyde + NAD(+) ⇌ 2 H(+) + NADH(2-) + indole-3-acetate  (intracellular)
   Genes: MetaCyc_GI9N_1715_MONOMER
   KEGG R02678

7. 5-Hydroxyindoleacetaldehyde:NAD+ oxidoreductase (MNXR275_i), EC 1.2.1.3
   2 H(+) + NADH(2-) + (5-hydroxyindol-3-yl)acetate ⇌ (5-hydroxyindol-3-yl)acetaldehyde + H2O + NAD(+)  (intracellular)
   Genes: MetaCyc_GI9N_1715_MONOMER
   KEGG R04903

8. L-tryptophan indole-lyase (deaminating; pyruvate-forming) (MNXR5136_i), EC 4.1.99.1
   H2O + L-tryptophan zwitterion ⇌ NH4(+) + pyruvate + indole  (intracellular)
   Genes: ECABU_c41910 or MetaCyc_GI9N_4079_MONOMER
   KEGG R00673

9. Indole-3-acetamide hydro-lyase (MNXR15529_i), EC 4.2.1.84
   indole-3-acetamide ⇌ indole-3-acetonitrile + H2O  (intracellular)
   KEGG R04020

10. Acetyl-CoA:acetyl-CoA C-acetyltransferase (MNXR341_i), EC 2.3.1.16, 2.3.1.9
   CoA + acetoacetyl-CoA(4-) ⇌ 2 acetyl-CoA(4-)  (intracellular)
   Genes: ECABU_c25600 or ECABU_c31430
   KEGG R00238

11. R02670 (MNXR46091_i), EC 1.11.1.21, 1.11.1.6
   2 H(+) + 2 hydrogen peroxide + 2 superoxide + Cinnavalininate ⇌ 2 3-hydroxyanthranilate + 4 dioxygen  (intracellular)
   Genes: ECABU_c19880 or ECABU_c44540
   KEGG R02670

12. R04293 (MNXR4558_i)
   H2O + quinolinate(2-) ⇌ cis,cis-2-amino-3-(3-oxoprop-1-enyl)but-2-enedioate  (intracellular)
   KEGG R04293

Genes: ECABU_c26730, ECABU_c43480, ECABU_c22780, MetaCyc_GI9N_4640_MONOMER, ECABU_c25600, ECABU_c31430, ECABU_c19880, ECABU_c44540, ECABU_c07710, ECABU_c45860, ECABU_c41910, MetaCyc_GI9N_4079_MONOMER, ECABU_c22690, MetaCyc_GI9N_4615_MONOMER, MetaCyc_GI9N_2212_MONOMER, MetaCyc_GI9N_1715_MONOMER